MetaCyc:glucose and glucose-1-phosphate degradation in an organism or community that the file does not name
Subsystem of Model Exported from COBRA Toolbox (emilpaulitz/PCM), a genome-scale metabolic model of an organism or community that the file does not name. It holds 3 reactions and 4 genes.

- beta-D-glucose 6-phosphate <-> Glucose 1-phosphate in the chloroplast. Phosphoglucomutase (EC 5.4.2.2), encoded by LOC110908878 or lcl_NC_035436.2_prot_XP_022009565.1_2359 or lcl_NC_035448.2_prot_XP_035840972.1_4807 or lcl_NC_035449.2_prot_XP_022025756.1_4301. KEGG R08639.
- 2 H+, proton + Glucose 1-phosphate <-> D-Glucose 6-phosphate in the chloroplast. alpha-D-glucose 1,6-phosphomutase (EC 5.4.2.2), encoded by LOC110908878 or lcl_NC_035436.2_prot_XP_022009565.1_2359.
- H2O, water + D-Glucono-1,5-lactone -> D-Gluconic acid in the chloroplast. D-glucono-1,5-lactone lactonohydrolase (EC 3.1.1.17), no gene assigned. Evidence and GPR from Uniprot or BRENDA